Biosynthesis of ansamycins in Nostoc azollae (strain 0708)
Subsystem of Path2Models BMID000000140677, a genome-scale metabolic model of Nostoc azollae (strain 0708). It holds 1 reaction and 2 genes.
The model assigns no subsystems; reactions are grouped by the KEGG pathway of their KEGG reaction, so a group may be only a fragment of its pathway. Arrows are two-way because the pipeline did not curate directions.

1. sedoheptulose-7-phosphate:D-glyceraldehyde-3-phosphate glycolaldehydetransferase (MNXR60191_i), EC 2.2.1.-, 2.2.1.1
   sedoheptulose 7-phosphate(2-) + 1-deoxy-1-imino-D-erythrose 4-phosphate <=> 3-amino-3-deoxy-D-fructose 6-phosphate + D-ribose 5-phosphate  (intracellular)
   Genes: Aazo_0419 or Aazo_1635